Transport, Endoplasmic Reticular in Homo sapiens
Subsystem of HCT_116_Zielinski_2017_core (PhysiCelldFBA/dfba_sbml_models), a genome-scale metabolic model of Homo sapiens. It holds 11 reactions.
The model file names no subsystems; reactions are grouped by the subsystem or pathway that their identifiers have in BiGG, VMH, KEGG or MetaCyc, so a group may be only a fragment of its pathway.

1. CO2 endoplasmic reticular transport via diffusion
   CO2 [cytosol] <=> CO2 [endoplasmic reticulum]

2. COA transporter, endoplasmic reticulum
   CoA [cytosol] <=> CoA [endoplasmic reticulum]

3. FADH2 transporter, endoplasmic reticulum
   FADH2 [cytosol] => FADH2 [endoplasmic reticulum]

4. FAD transporter, endoplasmic reticulum
   FAD [endoplasmic reticulum] => FAD [cytosol]

5. FOR transporter, endoplasmic reticulum
   Formate [cytosol] <=> Formate [endoplasmic reticulum]

6. H2O endoplasmic reticulum transport
   H2O [cytosol] <=> H2O [endoplasmic reticulum]

7. H transporter, endoplasmic reticulum
   H+ [cytosol] <=> H+ [endoplasmic reticulum]

8. NADPH transporter, endoplasmic reticulum
   NADPH [cytosol] => NADPH [endoplasmic reticulum]

9. NADP transporter, endoplasmic reticulum
   NADP+ [endoplasmic reticulum] => NADP+ [cytosol]

10. O2  transport, endoplasmic reticulum
   O2 [cytosol] <=> O2 [endoplasmic reticulum]

11. Diphosphate transporter, endoplasmic reticulum
   Diphosphate [cytosol] <=> Diphosphate [endoplasmic reticulum]